# Carbon metabolism - Methanosarcina sp. WWM596
KEGG pathway meq01200
Organism: Methanosarcina sp. WWM596 (Prokaryotes > Archaea > Methanobacteriota > Methanosarcina)
Genes are placed on KEGG's reference pathway by orthology. The organism may not use every step.
Class: Pathway map

Methanogenesis, CO2 => methane (module M00567, complete in this genome)
1) CO2 <=> Formylmethanofuran. Formylmethanofuran + 2 Oxidized ferredoxin + H2O <=> Methanofuran + 2 Reduced ferredoxin + CO2 + 2 H+ (R03015, EC 1.2.7.12). Catalysed by formylmethanofuran dehydrogenase subunit A: MSWHS_0228, MSWHS_2464; formylmethanofuran dehydrogenase subunit B: MSWHS_0231, MSWHS_1841, MSWHS_2465; formylmethanofuran dehydrogenase subunit C: MSWHS_0229, MSWHS_2463; formylmethanofuran dehydrogenase subunit D: MSWHS_0230, MSWHS_1842, MSWHS_2466; 4Fe-4S ferredoxin: MSWHS_0227, MSWHS_1837; 4Fe-4S ferredoxin: MSWHS_0431, MSWHS_1840; formylmethanofuran dehydrogenase subunit E: MSWHS_0045, MSWHS_0226, MSWHS_0277.
2) Formylmethanofuran => 5-Formyl-5,6,7,8-tetrahydromethanopterin. Formylmethanofuran + 5,6,7,8-Tetrahydromethanopterin <=> Methanofuran + 5-Formyl-5,6,7,8-tetrahydromethanopterin (R03390, EC 2.3.1.101). Catalysed by formylmethanofuran--tetrahydromethanopterin N-formyltransferase: MSWHS_3401.
3) 5-Formyl-5,6,7,8-tetrahydromethanopterin <=> 5,10-Methenyltetrahydromethanopterin. 5,10-Methenyltetrahydromethanopterin + H2O <=> 5-Formyl-5,6,7,8-tetrahydromethanopterin + H+ (R03464, EC 3.5.4.27). Catalysed by methenyltetrahydromethanopterin cyclohydrolase: MSWHS_3107.
4) 5,10-Methenyltetrahydromethanopterin => 5,10-Methylenetetrahydromethanopterin. 5,10-Methylenetetrahydromethanopterin + Coenzyme F420 + H+ <=> 5,10-Methenyltetrahydromethanopterin + Reduced coenzyme F420 (R04456, EC 1.5.98.1). Catalysed by methylenetetrahydromethanopterin dehydrogenase: MSWHS_0504.
5) 5,10-Methylenetetrahydromethanopterin => 5-Methyl-5,6,7,8-tetrahydromethanopterin. 5,10-Methylenetetrahydromethanopterin + Reduced coenzyme F420 <=> 5-Methyl-5,6,7,8-tetrahydromethanopterin + Coenzyme F420 (R04464, EC 1.5.98.2). Catalysed by 5,10-methylenetetrahydromethanopterin reductase: MSWHS_0937.
6) 5-Methyl-5,6,7,8-tetrahydromethanopterin + Coenzyme M => 2-(Methylthio)ethanesulfonate. 5-Methyl-5,6,7,8-tetrahydromethanopterin + Coenzyme M + 2 Sodium cation(side 1) <=> 5,6,7,8-Tetrahydromethanopterin + 2-(Methylthio)ethanesulfonate + 2 Sodium cation(side 2) (R04347, EC 7.2.1.4). Catalysed by tetrahydromethanopterin S-methyltransferase subunit A: MSWHS_0203; tetrahydromethanopterin S-methyltransferase subunit B: MSWHS_0204; tetrahydromethanopterin S-methyltransferase subunit C: MSWHS_0205; tetrahydromethanopterin S-methyltransferase subunit D: MSWHS_0206; tetrahydromethanopterin S-methyltransferase subunit E: MSWHS_0207; tetrahydromethanopterin S-methyltransferase subunit F: MSWHS_0202; tetrahydromethanopterin S-methyltransferase subunit G: MSWHS_0201; tetrahydromethanopterin S-methyltransferase subunit H: MSWHS_0200, MSWHS_1242.
7) 2-(Methylthio)ethanesulfonate + Coenzyme B => Methane + Coenzyme M 7-mercaptoheptanoylthreonine-phosphate heterodisulfide. Coenzyme B + 2-(Methylthio)ethanesulfonate <=> Coenzyme M 7-mercaptoheptanoylthreonine-phosphate heterodisulfide + Methane (R04541, EC 2.8.4.1). Catalysed by methyl-coenzyme M reductase alpha subunit: MSWHS_0092; methyl-coenzyme M reductase beta subunit: MSWHS_0088; methyl-coenzyme M reductase gamma subunit: MSWHS_0091.
8) Coenzyme M 7-mercaptoheptanoylthreonine-phosphate heterodisulfide => Coenzyme B + Coenzyme M. Coenzyme B + Coenzyme M + 2 Oxidized ferredoxin <=> Coenzyme M 7-mercaptoheptanoylthreonine-phosphate heterodisulfide + 2 Reduced ferredoxin + 2 H+ (R11931, EC 1.8.7.3). Catalysed by heterodisulfide reductase subunit A2: MSWHS_1838; heterodisulfide reductase subunit B2: MSWHS_2114; heterodisulfide reductase subunit C2: MSWHS_2115; heterodisulfide reductase subunit A1: MSWHS_0992; heterodisulfide reductase subunit B1: MSWHS_0994; heterodisulfide reductase subunit C1: MSWHS_0993. Alternatively: Coenzyme M 7-mercaptoheptanoylthreonine-phosphate heterodisulfide + Dihydromethanophenazine <=> Coenzyme B + Coenzyme M + Methanophenazine (R04540, EC 1.8.98.1). Catalysed by heterodisulfide reductase subunit D: MSWHS_0449; heterodisulfide reductase subunit E: MSWHS_0448. Alternatively: Coenzyme B + Coenzyme M + 2 Coenzyme F420 + 2 Reduced ferredoxin + 2 H+ <=> Coenzyme M 7-mercaptoheptanoylthreonine-phosphate heterodisulfide + 2 Reduced coenzyme F420 + 2 Oxidized ferredoxin (R11928, EC 1.8.98.4). Catalysed by heterodisulfide reductase subunit A2: MSWHS_1838; heterodisulfide reductase subunit B2: MSWHS_2114; heterodisulfide reductase subunit C2: MSWHS_2115. Alternatively: Coenzyme B + Coenzyme M + 2 Reduced ferredoxin + 2 H+ <=> Coenzyme M 7-mercaptoheptanoylthreonine-phosphate heterodisulfide + 2 Oxidized ferredoxin + 2 Hydrogen (R11943, EC 1.8.98.5). Catalysed by heterodisulfide reductase subunit A2: MSWHS_1838; heterodisulfide reductase subunit B2: MSWHS_2114; heterodisulfide reductase subunit C2: MSWHS_2115. Alternatively: Coenzyme B + Coenzyme M + 2 Reduced ferredoxin + 2 CO2 + 2 H+ <=> Coenzyme M 7-mercaptoheptanoylthreonine-phosphate heterodisulfide + 2 Oxidized ferredoxin + 2 Formate (R11944, EC 1.8.98.6). Catalysed by heterodisulfide reductase subunit A2: MSWHS_1838; heterodisulfide reductase subunit B2: MSWHS_2114; heterodisulfide reductase subunit C2: MSWHS_2115; formate dehydrogenase (coenzyme F420) alpha subunit: MSWHS_3009.

Methanogenesis, acetate => methane (module M00357, complete in this genome)
1) Acetate <=> Acetyl phosphate. ATP + Acetate <=> ADP + Acetyl phosphate (R00315, EC 2.7.2.1). Catalysed by acetate kinase: MSWHS_2701.
2) Acetyl phosphate <=> Acetyl-CoA. Acetyl-CoA + Orthophosphate <=> CoA + Acetyl phosphate (R00230, EC 2.3.1.8). Catalysed by phosphate acetyltransferase: MSWHS_2700.
Alternative to steps 1-2: Acetate => Acetyl-CoA. ATP + Acetate + CoA <=> AMP + Diphosphate + Acetyl-CoA (R00235, EC 6.2.1.1). Catalysed by acetyl-CoA synthetase: MSWHS_1390.
3) Acetyl-CoA => 5-Methyl-5,6,7,8-tetrahydromethanopterin. Acetyl-CoA + 5,6,7,8-Tetrahydromethanopterin <=> CoA + 5-Methyl-5,6,7,8-tetrahydromethanopterin + CO (R09096). Catalysed by acetyl-CoA decarbonylase/synthase, CODH/ACS complex subunit beta: MSWHS_0846; acetyl-CoA decarbonylase/synthase, CODH/ACS complex subunit delta: MSWHS_0844; acetyl-CoA decarbonylase/synthase, CODH/ACS complex subunit gamma: MSWHS_0843.
4) 5-Methyl-5,6,7,8-tetrahydromethanopterin + Coenzyme M => 2-(Methylthio)ethanesulfonate. Reaction R04347 (MSWHS_0203, MSWHS_0204, MSWHS_0205, MSWHS_0206, MSWHS_0207, MSWHS_0202, MSWHS_0201, MSWHS_0200, MSWHS_1242), as in step 6 of module M00567.
5) 2-(Methylthio)ethanesulfonate + Coenzyme B => Methane + Coenzyme M 7-mercaptoheptanoylthreonine-phosphate heterodisulfide. Reaction R04541 (MSWHS_0092, MSWHS_0088, MSWHS_0091), as in step 7 of module M00567.
6) Coenzyme M 7-mercaptoheptanoylthreonine-phosphate heterodisulfide => Coenzyme B + Coenzyme M. Reaction R11931 (MSWHS_1838, MSWHS_2114, MSWHS_2115, MSWHS_0992, MSWHS_0994, MSWHS_0993), as in step 8 of module M00567. Alternatively: Reaction R04540 (MSWHS_0449, MSWHS_0448), as in step 8 of module M00567. Alternatively: Reaction R11928 (MSWHS_1838, MSWHS_2114, MSWHS_2115), as in step 8 of module M00567. Alternatively: Reaction R11943 (MSWHS_1838, MSWHS_2114, MSWHS_2115), as in step 8 of module M00567. Alternatively: Reaction R11944 (MSWHS_1838, MSWHS_2114, MSWHS_2115, MSWHS_3009), as in step 8 of module M00567.

Glycolysis (Embden-Meyerhof pathway), glucose => pyruvate (module M00001, complete in this genome)
1) alpha-D-Glucose => alpha-D-Glucose 6-phosphate. alpha-D-Glucose + ADP <=> alpha-D-Glucose 6-phosphate + AMP (R09085, EC 2.7.1.147). Catalysed by ADP-dependent phosphofructokinase/glucokinase: MSWHS_2732, MSWHS_2733.
2) alpha-D-Glucose 6-phosphate <=> D-Fructose 6-phosphate (R13199, EC 5.3.1.9). Catalysed by glucose-6-phosphate isomerase, archaeal: MSWHS_2450.
3) D-Fructose 6-phosphate => D-Fructose 1,6-bisphosphate. ADP + D-Fructose 6-phosphate <=> AMP + D-Fructose 1,6-bisphosphate (R05805, EC 2.7.1.146). Catalysed by ADP-dependent phosphofructokinase/glucokinase: MSWHS_2732, MSWHS_2733.
4) D-Fructose 1,6-bisphosphate <=> Glycerone phosphate + D-Glyceraldehyde 3-phosphate (R01068, EC 4.1.2.13). Catalysed by fructose-bisphosphate aldolase / 6-deoxy-5-ketofructose 1-phosphate synthase: MSWHS_0822; fructose-bisphosphate aldolase / 2-amino-3,7-dideoxy-D-threo-hept-6-ulosonate synthase: MSWHS_0056, MSWHS_0301.
5) Glycerone phosphate <=> D-Glyceraldehyde 3-phosphate. D-Glyceraldehyde 3-phosphate <=> Glycerone phosphate (R01015, EC 5.3.1.1). Catalysed by triosephosphate isomerase (TIM): MSWHS_0038.
6) D-Glyceraldehyde 3-phosphate <=> 3-Phospho-D-glyceroyl phosphate. D-Glyceraldehyde 3-phosphate + Orthophosphate + NAD+ <=> 3-Phospho-D-glyceroyl phosphate + NADH + H+ (R01061, EC 1.2.1.59). Catalysed by glyceraldehyde-3-phosphate dehydrogenase (NAD(P)+) (phosphorylating): MSWHS_1783. Alternatively: D-Glyceraldehyde 3-phosphate + Orthophosphate + NADP+ <=> 3-Phospho-D-glyceroyl phosphate + NADPH + H+ (R01063, EC 1.2.1.59). Catalysed by glyceraldehyde-3-phosphate dehydrogenase (NAD(P)+) (phosphorylating): MSWHS_1783.
7) 3-Phospho-D-glyceroyl phosphate <=> 3-Phospho-D-glycerate. ATP + 3-Phospho-D-glycerate <=> ADP + 3-Phospho-D-glyceroyl phosphate (R01512, EC 2.7.2.3). Catalysed by phosphoglycerate kinase: MSWHS_2715.
8) 3-Phospho-D-glycerate <=> 2-Phospho-D-glycerate. 2-Phospho-D-glycerate <=> 3-Phospho-D-glycerate (R01518, EC 5.4.2.11, 5.4.2.12). Catalysed by 2,3-bisphosphoglycerate-dependent phosphoglycerate mutase: MSWHS_2994; 2,3-bisphosphoglycerate-independent phosphoglycerate mutase: MSWHS_0392; 2,3-bisphosphoglycerate-independent phosphoglycerate mutase: MSWHS_3298.
9) 2-Phospho-D-glycerate <=> Phosphoenolpyruvate. 2-Phospho-D-glycerate <=> Phosphoenolpyruvate + H2O (R00658, EC 4.2.1.11). Catalysed by enolase 1/2/3: MSWHS_1226.
10) Phosphoenolpyruvate => Pyruvate. ATP + Pyruvate <=> ADP + Phosphoenolpyruvate (R00200, EC 2.7.1.40). Catalysed by pyruvate kinase: MSWHS_0821.

Methanogenesis, methylamine/dimethylamine/trimethylamine => methane (module M00563, complete in this genome)
1) Methylamine => 2-(Methylthio)ethanesulfonate. Methylamine + Coenzyme M <=> Ammonia + 2-(Methylthio)ethanesulfonate (R09998, EC 2.1.1.247, 2.1.1.248). Catalysed by [methyl-Co(III) methylamine-specific corrinoid protein]:coenzyme M methyltransferase: MSWHS_3284; methylamine---corrinoid protein Co-methyltransferase: MSWHS_1207, MSWHS_3286; monomethylamine corrinoid protein: MSWHS_1208, MSWHS_3285.
2) New starting compound: Dimethylamine => 2-(Methylthio)ethanesulfonate. Dimethylamine + Coenzyme M <=> 2-(Methylthio)ethanesulfonate + Methylamine (R09999, EC 2.1.1.247, 2.1.1.249). Catalysed by [methyl-Co(III) methylamine-specific corrinoid protein]:coenzyme M methyltransferase: MSWHS_3284; dimethylamine---corrinoid protein Co-methyltransferase: MSWHS_0354, MSWHS_1304, MSWHS_1681, MSWHS_2546; dimethylamine corrinoid protein: MSWHS_0349, MSWHS_1303, MSWHS_1680, MSWHS_2547.
3) New starting compound: Trimethylamine => 2-(Methylthio)ethanesulfonate. Trimethylamine + Coenzyme M <=> 2-(Methylthio)ethanesulfonate + Dimethylamine (R09124, EC 2.1.1.247, 2.1.1.250). Catalysed by [methyl-Co(III) methylamine-specific corrinoid protein]:coenzyme M methyltransferase: MSWHS_3284; trimethylamine---corrinoid protein Co-methyltransferase: MSWHS_0350, MSWHS_2544; trimethylamine corrinoid protein: MSWHS_0351, MSWHS_0620, MSWHS_1996, MSWHS_2543.
4) 2-(Methylthio)ethanesulfonate + Coenzyme B => Methane + Coenzyme M 7-mercaptoheptanoylthreonine-phosphate heterodisulfide. Reaction R04541 (MSWHS_0092, MSWHS_0088, MSWHS_0091), as in step 7 of module M00567.
5) Coenzyme M 7-mercaptoheptanoylthreonine-phosphate heterodisulfide => Coenzyme B. Reaction R11931 (MSWHS_1838, MSWHS_2114, MSWHS_2115, MSWHS_0992, MSWHS_0994, MSWHS_0993), as in step 8 of module M00567. Alternatively: Reaction R04540 (MSWHS_0449, MSWHS_0448), as in step 8 of module M00567. Alternatively: Reaction R11928 (MSWHS_1838, MSWHS_2114, MSWHS_2115), as in step 8 of module M00567. Alternatively: Reaction R11943 (MSWHS_1838, MSWHS_2114, MSWHS_2115), as in step 8 of module M00567. Alternatively: Reaction R11944 (MSWHS_1838, MSWHS_2114, MSWHS_2115, MSWHS_3009), as in step 8 of module M00567.

Serine biosynthesis, glycerate-3P => serine (module M00020, complete in this genome)
1) 3-Phospho-D-glycerate => 3-Phosphonooxypyruvate. 3-Phospho-D-glycerate + NAD+ <=> 3-Phosphonooxypyruvate + NADH + H+ (R01513, EC 1.1.1.95). Catalysed by D-3-phosphoglycerate dehydrogenase / 2-oxoglutarate reductase: MSWHS_2312.
2) 3-Phosphonooxypyruvate => O-Phospho-L-serine. O-Phospho-L-serine + 2-Oxoglutarate <=> 3-Phosphonooxypyruvate + L-Glutamate (R04173, EC 2.6.1.52). Catalysed by phosphoserine aminotransferase: MSWHS_1722.
3) O-Phospho-L-serine => L-Serine. O-Phospho-L-serine + H2O <=> L-Serine + Orthophosphate (R00582, EC 3.1.3.3). Catalysed by phosphoserine phosphatase: MSWHS_0505.

Citrate cycle, first carbon oxidation, oxaloacetate => 2-oxoglutarate (module M00010, complete in this genome)
1) Oxaloacetate + Acetyl-CoA <=> Citrate. Citrate + CoA <=> Acetyl-CoA + H2O + Oxaloacetate (R00351, EC 2.3.3.1, 2.3.3.3). Catalysed by citrate synthase: MSWHS_0173; citrate (Re)-synthase: MSWHS_2095.
2) Citrate => Isocitrate. Citrate <=> cis-Aconitate + H2O (R01325, EC 4.2.1.3). Catalysed by aconitate hydratase: MSWHS_0174. Then: Isocitrate <=> cis-Aconitate + H2O (R01900, EC 4.2.1.3). Catalysed by aconitate hydratase: MSWHS_0174. Alternatively: Citrate <=> Isocitrate (R01324, EC 4.2.1.3). Catalysed by aconitate hydratase: MSWHS_0174.
3) Isocitrate <=> 2-Oxoglutarate. Isocitrate + NAD+ <=> 2-Oxoglutarate + CO2 + NADH + H+ (R00709, EC 1.1.1.41). Catalysed by isocitrate dehydrogenase (NAD+): MSWHS_2094.

Acetyl-CoA pathway, CO2 => acetyl-CoA (module M00422, complete in this genome)
1) CO2 <=> CO. CO + H2O + 2 Oxidized ferredoxin <=> CO2 + 2 Reduced ferredoxin + 2 H+ (R07157, EC 1.2.7.4). Catalysed by anaerobic carbon-monoxide dehydrogenase, CODH/ACS complex subunit alpha: MSWHS_0848; anaerobic carbon-monoxide dehydrogenase, CODH/ACS complex subunit epsilon: MSWHS_0847; anaerobic carbon-monoxide dehydrogenase iron sulfur subunit: MSWHS_3010; anaerobic carbon-monoxide dehydrogenase catalytic subunit: MSWHS_2820, MSWHS_3011.
2) CO => Acetyl-CoA. Reaction R09096 (MSWHS_0846, MSWHS_0844, MSWHS_0843), as in step 3 of module M00357. Alternatively: Acetyl-CoA + Tetrahydrosarcinapterin <=> CoA + 5-Methyl-H4SPT + CO (R10219). Catalysed by acetyl-CoA decarbonylase/synthase, CODH/ACS complex subunit beta: MSWHS_0846; acetyl-CoA decarbonylase/synthase, CODH/ACS complex subunit delta: MSWHS_0844; acetyl-CoA decarbonylase/synthase, CODH/ACS complex subunit gamma: MSWHS_0843.

Pentose phosphate pathway, archaea, fructose-6P => ribose-5P (module M00580, complete in this genome)
1) D-Fructose 6-phosphate <=> D-arabino-Hex-3-ulose 6-phosphate. D-arabino-Hex-3-ulose 6-phosphate <=> D-Fructose 6-phosphate (R05339, EC 5.3.1.27). Catalysed by 6-phospho-3-hexuloisomerase: MSWHS_2937; 3-hexulose-6-phosphate synthase / 6-phospho-3-hexuloisomerase: MSWHS_1919.
2) D-arabino-Hex-3-ulose 6-phosphate <=> D-Ribulose 5-phosphate. D-Ribulose 5-phosphate + Formaldehyde <=> D-arabino-Hex-3-ulose 6-phosphate (R05338, EC 4.1.2.43). Catalysed by bifunctional enzyme Fae/Hps: MSWHS_0037; 3-hexulose-6-phosphate synthase / 6-phospho-3-hexuloisomerase: MSWHS_1919.
3) D-Ribulose 5-phosphate <=> D-Ribose 5-phosphate. D-Ribose 5-phosphate <=> D-Ribulose 5-phosphate (R01056, EC 5.3.1.6). Catalysed by ribose 5-phosphate isomerase A: MSWHS_3058.

Reductive pentose phosphate cycle (Calvin cycle) (module M00165, partly present)
1) CO2 + D-Ribulose 1,5-bisphosphate => 3-Phospho-D-glycerate. D-Ribulose 1,5-bisphosphate + CO2 + H2O <=> 2 3-Phospho-D-glycerate (R00024, EC 4.1.1.39). Catalysed by ribulose-bisphosphate carboxylase large chain: MSWHS_0082.
2) 3-Phospho-D-glycerate <=> 3-Phospho-D-glyceroyl phosphate. Reaction R01512 (MSWHS_2715), as in step 7 of module M00001.
3) 3-Phospho-D-glyceroyl phosphate <=> D-Glyceraldehyde 3-phosphate. Reaction R01061 (MSWHS_1783), as in step 6 of module M00001. Alternatively: Reaction R01063 (MSWHS_1783), as in step 6 of module M00001.
4) D-Glyceraldehyde 3-phosphate <=> Glycerone phosphate. Reaction R01015 (MSWHS_0038), as in step 5 of module M00001.
5) D-Glyceraldehyde 3-phosphate + Glycerone phosphate <=> D-Fructose 1,6-bisphosphate. Reaction R01068 (MSWHS_0822, MSWHS_0056, MSWHS_0301), as in step 4 of module M00001.
6) D-Fructose 1,6-bisphosphate => D-Fructose 6-phosphate. D-Fructose 1,6-bisphosphate + H2O <=> D-Fructose 6-phosphate + Orthophosphate (R00762, EC 3.1.3.11). Catalysed by fructose-1,6-bisphosphatase II: MSWHS_2841.
7) D-Fructose 6-phosphate + D-Glyceraldehyde 3-phosphate <=> D-Erythrose 4-phosphate + D-Xylulose 5-phosphate. Reaction R01067. No gene is listed for this step.
8) D-Erythrose 4-phosphate + Glycerone phosphate => Sedoheptulose 1,7-bisphosphate. Reaction R01829. No gene is listed for this step.
9) From the product of step 7: D-Erythrose 4-phosphate + D-Fructose 6-phosphate <=> Sedoheptulose 7-phosphate + D-Glyceraldehyde 3-phosphate. Reaction R08575. No gene is listed for this step.
10) From the product of step 8: Sedoheptulose 1,7-bisphosphate => Sedoheptulose 7-phosphate. Reaction R01845. No gene is listed for this step.
11) Sedoheptulose 7-phosphate + D-Glyceraldehyde 3-phosphate <=> D-Ribose 5-phosphate + D-Xylulose 5-phosphate. Reaction R01641. No gene is listed for this step.
12) D-Ribose 5-phosphate <=> D-Ribulose 5-phosphate. Reaction R01056 (MSWHS_3058), as in step 3 of module M00580.
13) From the product of step 11: D-Xylulose 5-phosphate <=> D-Ribulose 5-phosphate. Reaction R01529. No gene is listed for this step.
14) D-Ribulose 5-phosphate => D-Ribulose 1,5-bisphosphate. Reaction R01523. No gene is listed for this step.

Citrate cycle (TCA cycle, Krebs cycle) (module M00009, partly present)
1) Acetyl-CoA + Oxaloacetate <=> Citrate. Reaction R00351 (MSWHS_0173, MSWHS_2095), as in step 1 of module M00010.
2) Citrate => Isocitrate. Reaction R01325 (MSWHS_0174), as in step 2 of module M00010. Then: Reaction R01900 (MSWHS_0174), as in step 2 of module M00010. Alternatively: Reaction R01324 (MSWHS_0174), as in step 2 of module M00010.
3) Isocitrate <=> 2-Oxoglutarate. Reaction R00709 (MSWHS_2094), as in step 3 of module M00010.
4) 2-Oxoglutarate + Enzyme N6-(lipoyl)lysine => [Dihydrolipoyllysine-residue succinyltransferase] S-succinyldihydrolipoyllysine. Reaction R00621 then R03316 or R01700. No gene is listed for this step.
5) [Dihydrolipoyllysine-residue succinyltransferase] S-succinyldihydrolipoyllysine => Succinyl-CoA + Enzyme N6-(dihydrolipoyl)lysine. Reaction R02570. No gene is listed for this step.
6) Enzyme N6-(dihydrolipoyl)lysine => Enzyme N6-(lipoyl)lysine. Reaction R07618. No gene is listed for this step.
Alternative to steps 4-5: 2-Oxoglutarate <=> Succinyl-CoA. 2 Reduced ferredoxin + Succinyl-CoA + CO2 + 2 H+ <=> 2 Oxidized ferredoxin + 2-Oxoglutarate + CoA (R01197, EC 1.2.7.11, 1.2.7.3). Catalysed by 2-oxoglutarate/2-oxoacid ferredoxin oxidoreductase subunit alpha: MSWHS_1037; 2-oxoglutarate/2-oxoacid ferredoxin oxidoreductase subunit beta: MSWHS_1036.
7) Succinyl-CoA <=> Succinate. Reaction R00405 or R00432 or R00727 or R10343. No gene is listed for this step.
8) Succinate <=> Fumarate. Reaction R02164. No gene is listed for this step.
9) Fumarate <=> (S)-Malate. (S)-Malate <=> Fumarate + H2O (R01082, EC 4.2.1.2). Catalysed by fumarate hydratase subunit alpha: MSWHS_3135; fumarate hydratase subunit beta: MSWHS_3134.
10) (S)-Malate <=> Oxaloacetate. (S)-Malate + NAD+ <=> Oxaloacetate + NADH + H+ (R00342, EC 1.1.1.37). Catalysed by malate dehydrogenase: MSWHS_2448.

Incomplete reductive citrate cycle, acetyl-CoA => oxoglutarate (module M00620, partly present)
1) Acetyl-CoA <=> Pyruvate. 2 Reduced ferredoxin + Acetyl-CoA + CO2 + 2 H+ <=> 2 Oxidized ferredoxin + Pyruvate + CoA (R01196, EC 1.2.7.1, 1.2.7.11). Catalysed by pyruvate ferredoxin oxidoreductase alpha subunit: MSWHS_3382; pyruvate ferredoxin oxidoreductase beta subunit: MSWHS_3383; pyruvate ferredoxin oxidoreductase delta subunit: MSWHS_3381; pyruvate ferredoxin oxidoreductase gamma subunit: MSWHS_3380; 2-oxoglutarate/2-oxoacid ferredoxin oxidoreductase subunit alpha: MSWHS_1037; 2-oxoglutarate/2-oxoacid ferredoxin oxidoreductase subunit beta: MSWHS_1036.
2) Pyruvate => Oxaloacetate. ATP + Pyruvate + HCO3- <=> ADP + Orthophosphate + Oxaloacetate (R00344, EC 6.4.1.1). Catalysed by pyruvate carboxylase subunit A: MSWHS_0435; pyruvate carboxylase subunit B: MSWHS_0434.
3) Oxaloacetate <=> (S)-Malate. Reaction R00342 (MSWHS_2448), as in step 10 of module M00009.
4) (S)-Malate <=> Fumarate. Reaction R01082 (MSWHS_3135, MSWHS_3134), as in step 9 of module M00009.
5) Fumarate <=> Succinate. Fumarate + Coenzyme M + Coenzyme B <=> Succinate + Coenzyme M 7-mercaptoheptanoylthreonine-phosphate heterodisulfide (R10660, EC 1.3.4.1). Catalysed by fumarate reductase (CoM/CoB) subunit B: MSWHS_0027.
6) Succinate <=> Succinyl-CoA. Reaction R00405. No gene is listed for this step.
7) Succinyl-CoA <=> 2-Oxoglutarate. Reaction R01197 (MSWHS_1037, MSWHS_1036), as in the alternative to steps 4-5 of module M00009.

Further reactions
Acetoacetyl-CoA <=> Acetyl-CoA. 2 Acetyl-CoA <=> CoA + Acetoacetyl-CoA (R00238, EC 2.3.1.9). Catalysed by acetyl-CoA C-acetyltransferase: MSWHS_0365.
Pyruvate => Phosphoenolpyruvate. ATP + Pyruvate + H2O <=> AMP + Phosphoenolpyruvate + Orthophosphate (R00199, EC 2.7.9.2). Catalysed by pyruvate, water dikinase: MSWHS_1604.
Pyruvate => Phosphoenolpyruvate. ATP + Pyruvate + Orthophosphate <=> AMP + Phosphoenolpyruvate + Diphosphate (R00206, EC 2.7.9.1). Catalysed by pyruvate, orthophosphate dikinase: MSWHS_2298.
D-Ribulose 1,5-bisphosphate => 2-Phosphoglycolate + 3-Phospho-D-glycerate. D-Ribulose 1,5-bisphosphate + Oxygen <=> 3-Phospho-D-glycerate + 2-Phosphoglycolate (R03140, EC 4.1.1.39). Catalysed by ribulose-bisphosphate carboxylase large chain: MSWHS_0082.
Glycine => L-Serine. 5,10-Methylenetetrahydrofolate + Glycine + H2O <=> Tetrahydrofolate + L-Serine (R00945, EC 2.1.2.1). Catalysed by glycine hydroxymethyltransferase: MSWHS_0657.
(S)-Malate <=> Pyruvate. (S)-Malate + NAD+ <=> Pyruvate + CO2 + NADH + H+ (R00214, EC 1.1.1.38). Catalysed by malate dehydrogenase (oxaloacetate-decarboxylating): MSWHS_3082.
10-Formyltetrahydrofolate => 5,10-Methenyltetrahydrofolate. 5,10-Methenyltetrahydrofolate + H2O <=> 10-Formyltetrahydrofolate + H+ (R01655, EC 3.5.4.9). Catalysed by methylenetetrahydrofolate dehydrogenase (NADP+) / methenyltetrahydrofolate cyclohydrolase: MSWHS_0656.
5,10-Methenyltetrahydrofolate => 5,10-Methylenetetrahydrofolate. 5,10-Methylenetetrahydrofolate + NADP+ <=> 5,10-Methenyltetrahydrofolate + NADPH (R01220, EC 1.5.1.5). Catalysed by methylenetetrahydrofolate dehydrogenase (NADP+) / methenyltetrahydrofolate cyclohydrolase: MSWHS_0656.
5,10-Methylenetetrahydrofolate => 5-Methyltetrahydrofolate. 5-Methyltetrahydrofolate + NAD+ <=> 5,10-Methylenetetrahydrofolate + NADH + H+ (R07168, EC 1.5.1.54). Catalysed by methylenetetrahydrofolate reductase (NADH): MSWHS_0653.
5-Methyltetrahydrofolate + CO => Acetyl-CoA + Tetrahydrofolate. Tetrahydrofolate + Acetyl-CoA <=> 5-Methyltetrahydrofolate + CoA + CO (R10243, EC 2.1.1.258, 2.3.1.169). Catalysed by acetyl-CoA decarbonylase/synthase, CODH/ACS complex subunit delta: MSWHS_0844; acetyl-CoA decarbonylase/synthase, CODH/ACS complex subunit gamma: MSWHS_0843.
Methanol => 2-(Methylthio)ethanesulfonate. Methanol + Coenzyme M <=> 2-(Methylthio)ethanesulfonate + H2O (R09098, EC 2.1.1.246, 2.1.1.90). Catalysed by methanol---5-hydroxybenzimidazolylcobamide Co-methyltransferase: MSWHS_0318, MSWHS_0538, MSWHS_1093; [methyl-Co(III) methanol/glycine betaine-specific corrinoid protein]:coenzyme M methyltransferase: MSWHS_0547, MSWHS_1092, MSWHS_1568, MSWHS_2411, MSWHS_2572; methanol corrinoid protein: MSWHS_0319, MSWHS_0539, MSWHS_1094.
D-Ribose 5-phosphate <=> 5-Phospho-alpha-D-ribose 1-diphosphate. ATP + D-Ribose 5-phosphate <=> AMP + 5-Phospho-alpha-D-ribose 1-diphosphate (R01049, EC 2.7.6.1). Catalysed by ribose-phosphate pyrophosphokinase: MSWHS_2861.
2-Oxoglutarate <=> L-Glutamate. L-Glutamate + NADP+ + H2O <=> 2-Oxoglutarate + Ammonia + NADPH + H+ (R00248, EC 1.4.1.3). Catalysed by glutamate dehydrogenase (NAD(P)+): MSWHS_1852.
(Z)-But-2-ene-1,2,3-tricarboxylate <=> (2S,3R)-3-Hydroxybutane-1,2,3-tricarboxylate. (2S,3R)-3-Hydroxybutane-1,2,3-tricarboxylate <=> (Z)-But-2-ene-1,2,3-tricarboxylate + H2O (R04425, EC 4.2.1.99). Catalysed by aconitate hydratase A / 2-methylisocitrate dehydratase: MSWHS_0174.
D-Glyceraldehyde => D-Glycerate. D-Glyceraldehyde + H2O + Oxidized ferredoxin <=> D-Glycerate + H+ + Reduced ferredoxin (R08571, EC 1.2.7.5). Catalysed by aldehyde:ferredoxin oxidoreductase: MSWHS_0412, MSWHS_1215, MSWHS_3097.
alpha-D-Glucose 6-phosphate <=> beta-D-Fructose 6-phosphate (R02740, EC 5.3.1.9). Catalysed by glucose-6-phosphate isomerase, archaeal: MSWHS_2450.
Formylmethanofuran => Formate. Formylmethanofuran + H2O <=> Formate + Methanofuran (R08060, EC 1.2.7.12). Catalysed by formylmethanofuran dehydrogenase subunit A: MSWHS_0228, MSWHS_2464; formylmethanofuran dehydrogenase subunit B: MSWHS_0231, MSWHS_1841, MSWHS_2465; formylmethanofuran dehydrogenase subunit C: MSWHS_0229, MSWHS_2463; formylmethanofuran dehydrogenase subunit D: MSWHS_0230, MSWHS_1842, MSWHS_2466; 4Fe-4S ferredoxin: MSWHS_0227, MSWHS_1837; 4Fe-4S ferredoxin: MSWHS_0431, MSWHS_1840; formylmethanofuran dehydrogenase subunit E: MSWHS_0045, MSWHS_0226, MSWHS_0277.
Formate => CO2. Formate + Coenzyme F420 <=> CO2 + Reduced coenzyme F420 (R10797, EC 1.17.98.3). Catalysed by formate dehydrogenase (coenzyme F420) alpha subunit: MSWHS_3009.
Links Coenzyme M + 5-Methyl-H4SPT and 2-(Methylthio)ethanesulfonate + Tetrahydrosarcinapterin. 5-Methyl-H4SPT + Coenzyme M + 2 Sodium cation(side 1) <=> Tetrahydrosarcinapterin + 2-(Methylthio)ethanesulfonate + 2 Sodium cation(side 2) (R12291, EC 7.2.1.4). Catalysed by tetrahydromethanopterin S-methyltransferase subunit A: MSWHS_0203; tetrahydromethanopterin S-methyltransferase subunit B: MSWHS_0204; tetrahydromethanopterin S-methyltransferase subunit C: MSWHS_0205; tetrahydromethanopterin S-methyltransferase subunit D: MSWHS_0206; tetrahydromethanopterin S-methyltransferase subunit E: MSWHS_0207; tetrahydromethanopterin S-methyltransferase subunit F: MSWHS_0202; tetrahydromethanopterin S-methyltransferase subunit G: MSWHS_0201; tetrahydromethanopterin S-methyltransferase subunit H: MSWHS_0200, MSWHS_1242.
Formaldehyde => 5,10-Methylenetetrahydromethanopterin. 5,6,7,8-Tetrahydromethanopterin + Formaldehyde <=> 5,10-Methylenetetrahydromethanopterin + H2O (R08058, EC 4.2.1.147). Catalysed by bifunctional enzyme Fae/Hps: MSWHS_0037.

Modules complete in this genome
Serine biosynthesis, glycerate-3P => serine (M00020)
Methanogenesis, methanol => methane (M00356)
Methanogenesis, acetate => methane (M00357)
Citrate cycle, first carbon oxidation, oxaloacetate => 2-oxoglutarate (M00010)
Glycolysis, core module involving three-carbon compounds (M00002)
PRPP biosynthesis, ribose-5P => PRPP (M00005)
Glycolysis (Embden-Meyerhof pathway), glucose => pyruvate (M00001)
Acetyl-CoA pathway, CO2 => acetyl-CoA (M00422)
Methanogenesis, methylamine/dimethylamine/trimethylamine => methane (M00563)
Methanogenesis, CO2 => methane (M00567)
Phosphate acetyltransferase-acetate kinase pathway, acetyl-CoA => acetate (M00579)
Pentose phosphate pathway, archaea, fructose-6P => ribose-5P (M00580)
Pyruvate oxidation, pyruvate => acetyl-CoA (M00307)
